A KEGG organism pathway
Organism: Azospirillum argentinense (Prokaryotes > Bacteria > Alphaproteobacteria > Azospirillum)
Genes are placed on KEGG's reference pathway by orthology. The organism may not use every step.

## Reaction sequence 1
1. Sulfate => Adenylyl sulfate. ATP + Sulfate <=> Diphosphate + Adenylyl sulfate (R00529, EC 2.7.7.4). Catalysed by bifunctional enzyme CysN/CysC: cysC (D3093_03135), cysN (D3093_34390); sulfate adenylyltransferase subunit 2: cysD (D3093_03140), cysD (D3093_34395).
2. Adenylyl sulfate => 3'-Phosphoadenylyl sulfate. ATP + Adenylyl sulfate <=> ADP + 3'-Phosphoadenylyl sulfate (R00509, EC 2.7.1.25). Catalysed by bifunctional enzyme CysN/CysC: cysC, cysN.
3. 3'-Phosphoadenylyl sulfate => Sulfite. Thioredoxin + 3'-Phosphoadenylyl sulfate <=> Thioredoxin disulfide + Sulfite + Adenosine 3',5'-bisphosphate (R02021, EC 1.8.4.8). Catalysed by phosphoadenosine phosphosulfate reductase: D3093_03145.
4. Sulfite => Hydrogen sulfide. Hydrogen sulfide + 3 NADP+ + 3 H2O <=> Sulfite + 3 NADPH + 3 H+ (R00858, EC 1.8.1.2). Catalysed by sulfite reductase (NADPH) hemoprotein beta-component: D3093_03165.

## Further reactions
Thiosulfate => Sulfate. Thiosulfate + 5 H2O + 8 Ferricytochrome c <=> 2 Sulfate + 8 Ferrocytochrome c + 10 H+ (R10151). Catalysed by sulfur-oxidizing protein SoxY: D3093_06840, D3093_24920.
Hydrogen sulfide => L-Cysteine. O-Acetyl-L-serine + Hydrogen sulfide <=> L-Cysteine + Acetate (R00897, EC 2.5.1.47). Catalysed by cysteine synthase: D3093_02575, cysK (D3093_09195), D3093_29205.
Links Tetrathionate and Thiosulfate. Tetrathionate + 2 e- <=> 2 Thiosulfate (R10150). Catalysed by tetrathionate reductase subunit A: ttrA (D3093_23390); tetrathionate reductase subunit B: D3093_23400; tetrathionate reductase subunit C: D3093_23395.

This pathway is Sulfur cycle - Azospirillum argentinense.
KEGG pathway aare01320
Class: Pathway map

## Modules complete in this genome
Cysteine biosynthesis, serine => cysteine (M00021)
